98672.5 (emmamglass/ProbioticsAndWomensHealth): Propanoate metabolism
Organism: Arthrobacter luteolus
10 reactions and 17 genes.
The model file names no subsystems; reactions are grouped by the subsystem or pathway that their identifiers have in BiGG, VMH, KEGG or MetaCyc, so a group may be only a fragment of its pathway.
Gene identifiers with a prefix, such as msv:Mesil_1587, appear to be sequence matches in KEGG and can belong to other species.

reaction | equation | compartment | EC | gene rule | PMID
rxn35418_c: ATP:propanoate adenyltransferase | Propionate + ATP -> Propionyladenylate + PPi | cytosol | 6.2.1.1, 6.2.1.17 | msv:Mesil_1587 or ach:Achl_3168 or mpi:Mpet_1079 or tos:Theos_1269 or acry:AC20117_17100 or lok:Loa_02491 or mrb:Mrub_1301 or hyb:Q5W_03760 or aru:ASPU41_08315 | -
rxn35424_c: Propionyladenylate:Coa Propionyltransferase | CoA + Propionyladenylate <-> AMP + H+ + Propionyl-CoA | cytosol | 6.2.1.1, 6.2.1.17 | msv:Mesil_1587 or ach:Achl_3168 or mpi:Mpet_1079 or tos:Theos_1269 or acry:AC20117_17100 or lok:Loa_02491 or mrb:Mrub_1301 or hyb:Q5W_03760 or aru:ASPU41_08315 | -
rxn28107_c: PTAALT-RXN | Propionyl-CoA + Phosphate <-> CoA + Propionyl phosphate | cytosol | 2.3.1.-, 2.3.1.222, 2.3.1.8 | psey:GU243_11490 | -
rxn28091_c: ATP:propanoate phosphotransferase | ATP + Propionate <-> ADP + Propionyl phosphate | cytosol | 2.7.2.1, 2.7.2.15 | arm:ART_2332 | -
rxn00669_c: Propanoate:CoA ligase (ADP-forming) | Propionate + ATP + CoA <-> ADP + Phosphate + Propionyl-CoA | cytosol | 6.2.1.13 | mez:Mtc_1391 | -
rxn32739_c: Propanoyl-Coa:Oxaloacetate C-Propanoyltransferase | H2O + Oxaloacetate + Propionyl-CoA -> CoA + H+ + 2-Methylcitrate | cytosol | 2.3.3.5, 4.1.3.31 | acry:AC20117_17080 | -
rxn33492_c: 2-Hydroxybutane-1,2,3-tricarboxylate hydro-lyase | 2-Methylcitrate <-> cis-2-Methylaconitate + H2O | cytosol | 4.2.1.79 | psni:NIBR502771_18050 | -
rxn33042_c: 1-Aminocyclopropane-1-Carboxylate Deaminase | 1-Aminocyclopropane-1-carboxylate + H2O <-> 2-Oxobutyrate + NH3 | cytosol | 3.5.99.7, 4.1.99.4- | mlv:CVS47_00979 | -
rxn00741_c: 2-Hydroxybutyrate:NAD+ oxidoreductase | 2-Hydroxybutyrate + NAD <-> NADH + H+ + 2-Oxobutyrate | cytosol | 1.1.1.27 | apn:Asphe3_38070 | -
rxn31866_c: (2S,3R)-3-Hydroxybutane-1,2,3-tricarboxylate pyruvate-lyase | Methylisocitrate <-> Pyruvate + Succinate | cytosol | 4.1.3.30 | acry:AC20117_17085 | -